One subsystem of The Consensus Genome-Scale Metabolic Model of Yeast (hongzhonglu/digital_cell_course), a genome-scale metabolic model of Saccharomyces cerevisiae S288C: 7 reactions and 10 genes.

- 2-oxoadipic acid + L-glutamate <=> 2-oxoglutarate + L-2-aminoadipate in the cytoplasm. 2-aminoadipate transaminase (EC 2.6.1.39, 2.6.1.57, 2.6.1.7), encoded by YER152C or ARO8 [YGL202W] or BNA3 [YJL060W]. PMID 10714900, 19342587.
- ATP + H+ + L-2-aminoadipate + NADPH => AMP + diphosphate + L-allysine + NADP(+) in the cytoplasm. L-aminoadipate-semialdehyde dehydrogenase (NADPH) (EC 1.2.1.31, 1.2.1.95, 2.7.8.7), encoded by LYS2 [YBR115C] and LYS5 [YGL154C]. PMID 3928261.
- H+ + L-allysine + L-glutamate + NADPH => H2O + L-saccharopine + NADP(+) in the cytoplasm. saccharopine dehydrogenase (NADP, L-glutamate forming) (EC 1.5.1.10), encoded by LYS9 [YNR050C]. PMID 3123231.
- H2O + L-saccharopine + NAD => 2-oxoglutarate + H+ + L-lysine + NADH in the cytoplasm. saccharopine dehydrogenase (NAD, L-lysine forming) (EC 1.5.1.7), encoded by LYS1 [YIR034C]. PMID 3928261.
- homocitrate <=> but-1-ene-1,2,4-tricarboxylic acid + H2O in the mitochondrion. 2-methylcitrate dehydratase (EC 4.2.1.36), encoded by LYS4 [YDR234W]. PMID 5908136. MetaNetX ID curated (PR #220)
- but-1-ene-1,2,4-tricarboxylic acid + H2O <=> homoisocitrate in the mitochondrion. homoacontinate hydratase (EC 4.2.1.36), encoded by ACO2 [YJL200C] or LYS4 [YDR234W]. PMID 2507177.
- homoisocitrate + NAD => 2-oxoadipic acid + CO2 + NADH in the mitochondrion. homoisocitrate dehydrogenase (EC 1.1.1.87), encoded by LYS12 [YIL094C]. PMID 10714900. model.S(606,430) curated (PR #222)

Subsystem: Lysine metabolism